One subsystem of AGORA2 Streptococcus pneumoniae GA02714, a genome-scale metabolic model of Streptococcus pneumoniae GA02714, version 2.01: 8 reactions and 1 gene.

reaction | equation | compartment | EC | gene rule | PMID
a-galactosidase (melibiose) | H2O + Melibiose → D-Galactose + D-glucose | cytosol | 3.2.1.22 | CN53_RS12955 | -
a-galactosidase (stachyose) | H2O + Stachyose ⇌ D-Galactose + Raffinose | cytosol | 3.2.1.22 | CN53_RS12955 | -
Raffinose galactohydrolase | H2O + Raffinose → D-Galactose + Sucrose | cytosol | 3.2.1.22 | CN53_RS12955 | -
sucrose hydrolyzing enzyme | H2O + Sucrose → D-Fructose + D-glucose | cytosol | 3.2.1.26 | - | -
Inulin degradation by beta-2->1-fructanase | 29 H2O + Chicory inulin → 29 D-Fructose + D-glucose | cytosol | - | - | -
Beta-2-1 fructan degradation, extracellular | 2 H2O + Kestose (2 fru, 1 glc inulin-type fructo-oligosaccharide) → 2 D-Fructose + D-glucose | extracellular space | 3.2.1.65 | - | -
Beta-2-1 fructan degradation, extracellular | 4 H2O + Kestopentaose (4 fru, 1 glc inulin-type fructo-oligosaccharide) → 4 D-Fructose + D-glucose | extracellular space | 3.2.1.65 | - | -
Beta-2-1 fructan degradation, extracellular | 3 H2O + Kestotetraose (3 fru, 1 glc inulin-type fructo-oligosaccharide) → 3 D-Fructose + D-glucose | extracellular space | 3.2.1.65 | - | -

Subsystem: Plant polysaccharide degradation